One subsystem of Gut microbiome atlas model msp_0108, a genome-scale metabolic model of Enterobacter hormaechei (metagenomic species pangenome msp_0108): 5 reactions.
The model file names no subsystems; reactions are grouped by the subsystem or pathway that their identifiers have in BiGG, VMH, KEGG or MetaCyc, so a group may be only a fragment of its pathway.

- H+ + H2CO3 <-> H2O + CO2 in the cytosol. Carbonic acid hydro-lyase (EC 4.2.1.1), no gene assigned.
- NADH + 2 H+ + Hydroxylamine -> H2O + NAD + NH3 in the cytosol. Ammonia:(acceptor) oxidoreductase (EC 1.7.1.10, 1.7.99.1), no gene assigned.
- 2 H2O + R-CN <-> NH3 + Carboxylic acid in the cytosol. Nitrile aminohydrolase (EC 3.5.5.1, 3.5.5.2, 3.5.5.5, 3.5.5.7), no gene assigned.
- ADP + Carbamoylphosphate -> ATP + H+ + Carbamate in the cytosol. ATP:carbamate phosphotransferase (EC 2.7.2.2), no gene assigned.
- 8 H+ + Nitrite + 6 Reducedferredoxin -> 2 H2O + NH3 + 6 Oxidizedferredoxin in the cytosol. Ammonia:ferredoxin oxidoreductase (EC 1.7.7.1), no gene assigned.

Subsystem: Nitrogen metabolism